Purine metabolism in Porphyromonas gingivalis A7A1-28
Subsystem of 1403338.3 (emmamglass/PATHGENN), a genome-scale metabolic model of Porphyromonas gingivalis A7A1-28. It holds 63 reactions and 54 genes.
The model file names no subsystems; reactions are grouped by the subsystem or pathway that their identifiers have in BiGG, VMH, KEGG or MetaCyc, so a group may be only a fragment of its pathway.
Gene identifiers with a prefix, such as pgt:PGTDC60_0698, appear to be sequence matches in KEGG and can belong to other species.

1. 2'-Deoxyinosine-5'-triphosphate pyrophosphohydrolase (rxn02518_c), EC 3.6.1.-, 3.6.1.19
   dITP + H2O -> dIMP + PPi + 2 H+  (cytosol)
   Genes: pgt:PGTDC60_0698 or pgi:PG_1703

2. XTP pyrophosphohydrolase (rxn01962_c), EC 3.6.1.-, 3.6.1.19, 3.6.1.66
   XTP + H2O -> PPi + 2 H+ + XMP  (cytosol)
   Genes: pgt:PGTDC60_0698 or pgi:PG_1703

3. IMP dehydrogenase (rxn27944_c), EC 1.1.1.205
   IMP + H2O + NAD <-> XMP + NADH + H+  (cytosol)
   Genes: pgi:PG_0523 or mig:Metig_1011 or tko:TK0194

4. Xanthosine 5'-Phosphate Phosphohydrolase (rxn33762_c), EC 3.1.3.5
   H2O + XMP -> Xanthosine + Phosphate  (cytosol)
   Genes: pgi:PG_2163 or bxy:BXY_10430 or csh:Closa_3590

5. Gmp Synthetase (rxn27919_c), EC 6.3.4.1, 6.3.5.2
   ATP + NH3 + XMP -> PPi + AMP + 3 H+ + GMP  (cytosol)
   Genes: pgt:PGTDC60_1715

6. 5'-AMP nucleotidase (rxn30908_c), EC 3.1.3.5
   H2O + GMP <-> Guanosine + Phosphate  (cytosol)
   Genes: pgi:PG_2163 or bxy:BXY_10430 or csh:Closa_3590

7. Guanylate Kinase (rxn32176_c), EC 2.7.4.8
   ATP + H+ + GMP <-> ADP + GDP  (cytosol)
   Genes: pgi:PG_0512

8. GMP synthase (rxn38134_c), EC 6.3.5.2
   H2O + ATP + L-Glutamine + XMP -> PPi + AMP + L-Glutamate + 3 H+ + GMP  (cytosol)
   Genes: pgt:PGTDC60_1715

9. GTP diphosphohydrolase (diphosphate-forming) (rxn33568_c), EC 3.6.1.19, 3.6.1.8
   GTP + H2O -> PPi + 2 H+ + GMP  (cytosol)
   Genes: pgt:PGTDC60_0698 or pgi:PG_1703

10. 2'-Deoxyguanosine 5'-triphosphate diphosphohydrolase (rxn32974_c), EC 3.6.1.-, 3.6.1.19
   dGTP + H2O -> dGMP + PPi + 2 H+  (cytosol)
   Genes: pgt:PGTDC60_0698 or pgi:PG_1703

11. 2'-Deoxyguanosine 5'-monophosphate phosphohydrolase (rxn32378_c), EC 3.1.3.5
   H2O + dGMP -> Deoxyguanosine + Phosphate  (cytosol)
   Genes: pgi:PG_2163 or bxy:BXY_10430 or csh:Closa_3590

12. dGTP triphosphohydrolase (rxn01352_c), EC 3.1.5.1
   H2O + dGTP <-> Deoxyguanosine + H+ + Triphosphate  (cytosol)
   Genes: rbc:BN938_0362 or pgt:PGTDC60_0276

13. Dgmp Phosphotransferase (rxn32939_c), EC 2.7.4.12, 2.7.4.8
   ATP + H+ + dGMP <-> ADP + dGDP  (cytosol)
   Genes: pgi:PG_0512

14. 2'-Deoxyguanosine 5'-diphosphate:oxidized-thioredoxin (rxn30429_c), EC 1.17.4.1
   GDP + trdrd <-> dGDP + H2O + trdox  (cytosol)
   Genes: erb:A4V01_17815 or pgt:PGTDC60_1086

15. 2'-Deoxyadenosine 5'-diphosphate:oxidized-thioredoxin (rxn30428_c), EC 1.17.4.1
   ADP + trdrd <-> dADP + H2O + trdox  (cytosol)
   Genes: erb:A4V01_17815 or pgt:PGTDC60_1086

16. Atp:Damp Phosphotransferase (rxn32473_c), EC 2.7.4.11, 2.7.4.3
   ATP + H+ + dAMP <-> ADP + dADP  (cytosol)
   Genes: pgn:PGN_0814

17. Inosine 5'-triphosphate pyrophosphohydrolase (rxn32148_c), EC 3.6.1.-, 3.6.1.19, 3.6.1.8
   ITP + H2O -> PPi + 2 H+ + IMP  (cytosol)
   Genes: pgt:PGTDC60_0698 or pgi:PG_1703

18. 5'-AMP nucleotidase (rxn30907_c), EC 3.1.3.5, 3.1.3.99
   H2O + IMP <-> Inosine + Phosphate  (cytosol)
   Genes: pgi:PG_2163 or bxy:BXY_10430 or csh:Closa_3590

19. ADENYLOSUCCINATE-SYNTHASE-RXN (rxn27686_c), EC 6.3.4.4
   GTP + L-Aspartate + IMP -> Phosphate + GDP + 2 H+ + Adenylosuccinate  (cytosol)
   Genes: pgn:PGN_1504

20. 6-N-(1,2-dicarboxyethyl)AMP AMP-lyase (rxn27708_c), EC 4.3.2.2
   Adenylosuccinate <-> AMP + Fumarate  (cytosol)
   Genes: pgn:PGN_1220

21. 6-N-(1,2-Dicarboxyethyl)Amp Amp-Lyase (rxn35698_c), EC 4.3.2.2
   SAICAR <-> AICAR + Fumarate  (cytosol)
   Genes: pgn:PGN_1220

22. 10-Formyltetrahydrofolate:5'-phosphoribosyl-5-amino-4- (rxn27692_c), EC 2.1.2.3
   10-Formyltetrahydrofolate + AICAR <-> FAICAR + Tetrahydrofolate  (cytosol)
   Genes: pgi:PG_1397

23. Phosphoribosylglycinamide Formyltransferase (rxn32750_c), EC 2.1.2.2
   10-Formyltetrahydrofolate + GAR <-> H+ + Tetrahydrofolate + N-Formyl-GAR  (cytosol)
   Genes: pgn:PGN_1706

24. Phosphoribosylformylglycinamidine Synthase (rxn32174_c), EC 6.3.5.3
   N-Formyl-GAR + H2O + ATP + L-Glutamine -> ADP + Phosphate + L-Glutamate + H+ + 5'-Phosphoribosylformylglycinamidine  (cytosol)
   Genes: pgn:PGN_1666

25. Phosphoribosylformylglycinamidine Cyclo-Ligase (rxn32851_c), EC 6.3.3.1
   5'-Phosphoribosylformylglycinamidine + ATP <-> AIR + ADP + Phosphate + H+  (cytosol)
   Genes: pgn:PGN_2023

26. 1-(5-Phospho-D-ribosyl)-5-amino-4-imidazolecarboxylate carboxy-lyase (rxn02938_c), EC 4.1.1.21
   5'-Phosphoribosyl-4-carboxy-5-aminoimidazole + H+ <-> CO2 + AIR  (cytosol)

27. IMP 1,2-hydrolase (decyclizing) (rxn30710_c), EC 2.1.2.3, 3.5.4.10
   FAICAR -> H2O + IMP  (cytosol)
   Genes: pgi:PG_1397

28. 5'-Nucleotidase (rxn31973_c), EC 3.1.3.5
   H2O + AMP -> Adenosine + Phosphate  (cytosol)
   Genes: pgi:PG_2163 or bxy:BXY_10430 or csh:Closa_3590

29. Purine Nucleoside Phosphorylase (rxn30188_c), EC 2.4.2.1
   Phosphate + Adenosine <-> Adenine + Ribose 1-phosphate  (cytosol)
   Genes: pgi:PG_0558

30. ADENPRIBOSYLTRAN-RXN (rxn38024_c), EC 2.4.2.7, 2.4.2.8
   PRPP + Adenine -> PPi + AMP + H+  (cytosol)
   Genes: pgi:PG_0792

31. Deoxyadenosine:orthophosphate ribosyltransferase (rxn01859_c), EC 2.4.2.1
   Adenine + deoxyribose-1-phosphate -> Phosphate + Deoxyadenosine  (cytosol)
   Genes: pgi:PG_0558

32. Amp Phosphoribohydrolase (rxn15018_c), EC 3.2.2.4
   H2O + AMP <-> alpha-D-Ribose 5-phosphate + Adenine  (cytosol)
   Genes: pgi:PG_0948

33. Inosine:Phosphate Alpha-D-Ribosyltransferase (rxn01358_c), EC 2.4.2.1, 2.4.2.15
   HYXN + Ribose 1-phosphate -> Phosphate + Inosine  (cytosol)
   Genes: pgi:PG_0558

34. Xanthosine:Orthophosphate Ribosyltransferase (rxn33382_c), EC 2.4.2.-, 2.4.2.1
   XAN + Ribose 1-phosphate -> Phosphate + Xanthosine  (cytosol)
   Genes: pgi:PG_0558

35. Purine Nucleoside Phosphorylase (rxn30189_c), EC 2.4.2.1, 2.4.2.15
   Guanine + Ribose 1-phosphate -> Phosphate + Guanosine  (cytosol)
   Genes: pgi:PG_0558

36. 2'-Deoxyadenosine 5'-monophosphate phosphohydrolase (rxn33474_c), EC 3.1.3.5
   dAMP + H2O -> Deoxyadenosine + Phosphate  (cytosol)
   Genes: pgi:PG_2163 or bxy:BXY_10430 or csh:Closa_3590

37. Glutamine Ribosylpyrophosphate 5-Phosphate Amidotransferase (rxn28100_c), EC 2.4.2.14
   H2O + L-Glutamine + PRPP -> 5-Phosphoribosylamine + PPi + L-Glutamate + H+  (cytosol)
   Genes: dpd:Deipe_0718 or pgt:PGTDC60_1646

38. Phosphoribosylglycinamide Synthetase (rxn27916_c), EC 6.3.4.13
   ATP + Glycine + 5-Phosphoribosylamine -> GAR + ADP + Phosphate + H+  (cytosol)
   Genes: pgn:PGN_1148

39. Adenylate Cyclase, Nucleus (rxn35429_c), EC 4.6.1.1
   ATP -> cAMP + PPi + H+  (cytosol)
   Genes: lfs:HFV01_24045 or pgt:PGTDC60_2196 or lep:Lepto7376_4199 or lbo:LBWT_16550

40. Adenosine 3',5'-Phosphate 5'-Nucleotidohydrolase, Nucleus (rxn35432_c), EC 3.1.4.17, 3.1.4.53
   H2O + cAMP -> AMP + H+  (cytosol)
   Genes: pms:KNP414_03441

41. Guanylate Cyclase, Nucleus (rxn35443_c), EC 4.6.1.1, 4.6.1.2
   GTP -> cGMP + PPi + H+  (cytosol)
   Genes: lfs:HFV01_24045 or pgt:PGTDC60_2196 or lep:Lepto7376_4199 or lbo:LBWT_16550

42. Hypoxanthine Phosphoribosyltransferase (rxn32969_c), EC 2.4.2.8
   HYXN + PRPP -> PPi + H+ + IMP  (cytosol)
   Genes: pgi:PG_0792

43. Diphosphate 5-Phospho-Alpha-D-Ribosyltransferase (rxn32386_c), EC 2.4.2.22, 2.4.2.7, 2.4.2.8
   Guanine + PRPP -> PPi + H+ + GMP  (cytosol)
   Genes: pgi:PG_0792 or pgi:PG_2147

44. Deoxyguanosine:orthophosphate ribosyltransferase (rxn01446_c), EC 2.4.2.1, 2.4.2.4
   deoxyribose-1-phosphate + Guanine -> Phosphate + Deoxyguanosine  (cytosol)
   Genes: pgi:PG_0558

45. Deoxyinosine:orthophosphate ribosyltransferase (rxn01985_c), EC 2.4.2.1, 2.4.2.4
   HYXN + deoxyribose-1-phosphate -> Deoxyinosine + Phosphate  (cytosol)
   Genes: pgi:PG_0558

46. 3.6.4.9-RXN (rxn38233_c), EC 3.6.1.15, 3.6.1.3, 3.6.1.5
   H2O + ATP -> ADP + Phosphate + H+  (cytosol)
   Genes: pgn:PGN_0492 or enn:FRE64_03315 or pgt:PGTDC60_0679 or micc:AUP74_00349

47. Gtp Diphosphokinase (rxn33193_c), EC 2.7.6.5
   ATP + GTP <-> AMP + 2 H+ + Guanosine 5'-triphosphate,3'-diphosphate  (cytosol)
   Genes: pgn:PGN_0465 or pgn:PGN_1757

48. Guanosine-5'-Triphosphate,3'-Diphosphate Pyrophosphatase (rxn33412_c), EC 3.6.1.11, 3.6.1.40
   H2O + Guanosine 5'-triphosphate,3'-diphosphate -> Phosphate + Guanosine 3',5'-bis(diphosphate) + H+  (cytosol)
   Genes: thet:F1847_00030 or tav:G4V39_10830 or pgt:PGTDC60_0562

49. Guanosine-3',5'-bis(diphosphate) 3'-pyrophosphohydrolase (rxn33062_c), EC 3.1.7.2
   H2O + Guanosine 3',5'-bis(diphosphate) -> PPi + GDP  (cytosol)
   Genes: pgn:PGN_0465 or pgn:PGN_1757

50. Sulfate Adenylyltransferase (rxn33490_c), EC 2.7.7.4
   PPi + APS -> Sulfate + ATP  (cytosol)
   Genes: asz:ASN_3690 or psey:GU243_10370 or nde:NIDE0411 or bju:BJ6T_83700 or noa:BKM31_10935 or cad:Curi_c25190

51. Adenylylsulfate Kinase (rxn27688_c), EC 2.7.1.25
   ATP + APS <-> ADP + 3-phosphoadenylylsulfate + H+  (cytosol)
   Genes: asz:ASN_3690 or nde:NIDE0411 or bju:BJ6T_83700 or noa:BKM31_10935 or cad:Curi_c25190

52. Guanine Deaminase (rxn33256_c), EC 3.5.4.3
   H2O + H+ + Guanine -> NH3 + XAN  (cytosol)
   Genes: pgt:PGTDC60_0572

53. Xmp:Pyrophosphate Phosphoribosyltransferase (rxn33365_c), EC 2.4.2.22, 2.4.2.8
   XAN + PRPP -> PPi + H+ + XMP  (cytosol)
   Genes: pgi:PG_0792 or pgi:PG_2147

54. APS:ATP adenylyltransferase (rxn35431_c), EC 2.7.7.53
   ATP + APS -> AppppA + Sulfate + H+  (cytosol)
   Genes: mmal:CKJ54_13250

55. ADP:ATP adenylyltransferase (rxn35428_c), EC 2.7.7.53
   ATP + ADP -> Phosphate + H+ + AppppA  (cytosol)
   Genes: mmal:CKJ54_13250

56. 2',3'-Cyclic GMP 3'-nucleotidohydrolase (rxn19339_c), EC 3.1.4.16
   2',3'-Cyclic GMP + H2O <-> Gp + H+  (cytosol)
   Genes: pgn:PGN_0282

57. 3'-nucleotidase (GMP) (rxn17765_c), EC 3.1.3.6
   H2O + Gp -> Phosphate + Guanosine  (cytosol)
   Genes: pgn:PGN_0282

58. 2',3'-Cyclic AMP 3'-nucleotidohydrolase (rxn19338_c), EC 3.1.4.16
   2',3'-Cyclic AMP + H2O <-> 3'-AMP + H+  (cytosol)
   Genes: pgn:PGN_0282

59. 3'-Adenosine monophosphate phosphohydrolase (rxn17763_c), EC 3.1.3.6
   H2O + 3'-AMP -> Phosphate + Adenosine  (cytosol)
   Genes: pgn:PGN_0282

60. Bis(5'-Adenosyl)-Triphosphatase (rxn35437_c), EC 3.6.1.29
   ApppA + H2O -> ADP + AMP + H+  (cytosol)
   Genes: kba:A0U89_01885

61. Adenylokinase (rxn27685_c), EC 2.7.4.3
   ATP + AMP + H+ <-> 2 ADP  (cytosol)
   Genes: pgn:PGN_0814

62. Phosphoribosylaminoimidazole-Succinocarboxamide Synthetase (rxn37546_c), EC 6.3.2.6
   5'-Phosphoribosyl-4-carboxy-5-aminoimidazole + ATP + L-Aspartate -> ADP + Phosphate + 2 H+ + SAICAR  (cytosol)
   Genes: pgt:PGTDC60_0896

63. 5-carboxyamino-1-(5-phospho-D-ribosyl)imidazole carboxymutase (rxn05115_c), EC 5.4.99.18
   5'-Phosphoribosyl-4-carboxy-5-aminoimidazole -> 5-phosphoribosyl-5-carboxyaminoimidazole + H+  (cytosol)
   Genes: pgi:PG_0951

Genes: thet:F1847_00030, tav:G4V39_10830, pgt:PGTDC60_0562, pgi:PG_0523, mig:Metig_1011, tko:TK0194, pgt:PGTDC60_0698, pgi:PG_1703, pgi:PG_2163, bxy:BXY_10430, csh:Closa_3590, dpd:Deipe_0718, pgt:PGTDC60_1646, lfs:HFV01_24045, pgt:PGTDC60_2196, lep:Lepto7376_4199, lbo:LBWT_16550, pgn:PGN_2023, pgi:PG_0792, pgi:PG_2147, pgi:PG_0558, erb:A4V01_17815, pgt:PGTDC60_1086, pgn:PGN_0492, enn:FRE64_03315, pgt:PGTDC60_0679, micc:AUP74_00349, pgn:PGN_0465, pgn:PGN_1757, pgn:PGN_1148, pgn:PGN_1220, asz:ASN_3690, psey:GU243_10370, nde:NIDE0411, bju:BJ6T_83700, noa:BKM31_10935, cad:Curi_c25190, pgt:PGTDC60_0572, pgn:PGN_1504, pgi:PG_0948, mmal:CKJ54_13250, pgn:PGN_1666, rbc:BN938_0362, pgt:PGTDC60_0276, pgi:PG_1397, pgn:PGN_0282, kba:A0U89_01885, pgi:PG_0512, pgn:PGN_0814, pgt:PGTDC60_0896, pgi:PG_0951, pms:KNP414_03441, pgt:PGTDC60_1715, pgn:PGN_1706